# Nitrogen metabolism - Elizabethkingia anophelis FMS-007
KEGG pathway emn00910
Organism: Elizabethkingia anophelis FMS-007 (Prokaryotes > Bacteria > Bacteroidota > Elizabethkingia)
Projected from a reference pathway through KEGG orthologs, so not all of it need apply to this organism.
Class: Metabolism > Energy metabolism

Reactions:
- Nitric oxide => Nitrous oxide. 2 Nitric oxide + 2 Ferrocytochrome c + 2 H+ <=> Nitrous oxide + 2 Ferricytochrome c + H2O (R00294, EC 1.7.2.5). Catalysed by nitric oxide reductase subunit B: M876_03165.
- Ammonia => L-Glutamine. ATP + L-Glutamate + Ammonia <=> ADP + Orthophosphate + L-Glutamine (R00253, EC 6.3.1.2). Catalysed by glutamine synthetase: M876_04220.
- L-Glutamate <=> Ammonia. L-Glutamate + NADP+ + H2O <=> 2-Oxoglutarate + Ammonia + NADPH + H+ (R00248, EC 1.4.1.13, 1.4.1.4). Catalysed by glutamate dehydrogenase (NADP+): M876_17860; glutamate synthase (NADPH) large chain: M876_10000; glutamate synthase (NADPH) small chain: gltD (M876_09995).
- L-Glutamine => L-Glutamate. 2 L-Glutamate + NADP+ <=> L-Glutamine + 2-Oxoglutarate + NADPH + H+ (R00114, EC 1.4.1.13). Catalysed by glutamate synthase (NADPH) large chain: M876_10000; glutamate synthase (NADPH) small chain: gltD.
- CO2 => HCO3-. HCO3- + H+ <=> CO2 + H2O (R10092, EC 4.2.1.1). Catalysed by carbonic anhydrase: M876_15825.
- 2-Nitropropane => Nitrite. Ethylnitronate + Oxygen + Reduced FMN <=> Acetaldehyde + Nitrite + FMN + H2O (R00025, EC 1.13.12.16). Catalysed by nitronate monooxygenase: M876_03630.
